iMM904_NADcorrected_1127_FTHFLm_Rintala_Aerobic (tlawrence3/Tasmanian-Devil): Alternate Carbon Metabolism
Organism: Saccharomyces cerevisiae S288C
24 reactions and 39 genes.

- UDPglucose → 1 3 beta D Glucan + H + UDP in the cytoplasm. 1 3 beta glucan synthase, encoded by ((ELO2 and GSC2) and GAS2) or ((ELO2 and GSC2) and GAS3) or ((ELO2 and FKS3) and GAS3) or ((ELO2 and FKS1) and GAS4) or ((ELO2 and FKS3) and GAS4) or ((ELO2 and GSC2) and GAS5) or ((ELO2 and FKS1) and GAS5) or ((ELO2 and FKS3) and GAS5) or ((ELO2 and FKS1) and GAS2) or ((ELO2 and FKS3) and GAS2) or ((ELO2 and GSC2) and GAS4) or ((ELO2 and FKS1) and GAS3) or ((ELO2 and GSC2) and GAS1) or ((ELO2 and FKS1) and GAS1) or ((ELO2 and FKS3) and GAS1).
- 2 Acetaldehyde → R Acetoin in the cytoplasm. Acetaldehyde condensation, encoded by PDC1 or PDC6 or PDC5.
- R R 2 3 Butanediol + NAD+ ⇌ R Acetoin + H + Nicotinamide adenine dinucleotide reduced in the cytoplasm. R R butanediol dehydrogenase (EC 1.1.1.4), encoded by BDH1.
- H2O + Pectin → D_Galacturonate in the extracellular. Endopolygalacturonase extracellular, encoded by PGU1.
- Glycogen + H2O → D_Glucose in the vacuole. glucan 1 4 alpha glucosidase vacuole, encoded by SGA1.
- UDPglucose → Glycogen + H + UDP in the cytoplasm. glycogen synthase UDPGlc, encoded by (GLG1 and GSY2) or (GLG1 and GSY1) or (GLG2 and GSY1) or (GLG2 and GSY2).
- Glycogen + H2O → D_Glucose in the cytoplasm. glucan 1 4 alpha glucosidase, encoded by GDB1.
- D_Glucose + H + Nicotinamide adenine dinucleotide phosphate reduced → NADP+ + D_Sorbitol in the cytoplasm. D sorbitol reductase (EC 1.1.1.19, 1.1.1.2, 1.1.1.21), encoded by GRE3.
- NAD+ + D_Sorbitol → D_Fructose + H + Nicotinamide adenine dinucleotide reduced in the cytoplasm. D sorbitol dehydrogenase D fructose producing (EC 1.1.1.14, 1.1.1.15), encoded by SOR1.
- Glycogen + Phosphate → D Glucose 1 phosphate in the cytoplasm. glycogen phosphorylase, encoded by GPH1.
- H2O + UDPglucose → 1 4 alpha D Glucosyl n + H + UDP in the cytoplasm. glycogen starch synthase, encoded by (GLG1 and GSY1) or (GLG2 and GSY1) or (GLG1 and GSY2) or (GLG2 and GSY2).
- 1 4 alpha D Glucosyl n → Glycogen + H2O in the cytoplasm. 1 4 alpha glucan branching enzyme, encoded by GLC3.
- Dihydroxyacetone_phosphate → Methylglyoxal + Phosphate in the cytoplasm. methylglyoxal synthase (EC 4.2.3.3), no gene assigned.
- H + Methylglyoxal + Nicotinamide adenine dinucleotide phosphate reduced → L_Lactaldehyde + NADP+ in the cytoplasm. L LactaldehydeNADP 1 oxidoreductase (EC 1.1.1.283, 1.2.1.49), encoded by GRE2 or GRE3.
- H2O + L_Lactaldehyde + NAD+ → 2 H + L_Lactate + Nicotinamide adenine dinucleotide reduced in the cytoplasm. lactaldehyde dehydrogenase (EC 1.2.1.22), no gene assigned.
- Reduced_glutathione + Methylglyoxal → R S Lactoylglutathione in the cytoplasm. lactoylglutathione lyase (EC 4.4.1.5), encoded by GLO1.
- H2O + R S Lactoylglutathione → Reduced_glutathione + H + D_Lactate in the cytoplasm. hydroxyacylglutathione hydrolase (EC 3.1.2.6), encoded by GLO2.
- 2 Ferricytochrome_c [mitochondrion] + D_Lactate [cytoplasm] → 2 Ferrocytochrome_c [mitochondrion] + Pyruvate [cytoplasm]. D lactate dehydrogenase cytosolicmitochondrial, encoded by (CYC1 and DLD1) or (CYC7 and DLD1) or (CYC1 and DLD3) or (CYC7 and DLD3).
- NAD+ + L_Sorbitol → H + Nicotinamide adenine dinucleotide reduced + L_Sorbose in the cytoplasm. L sorbitol dehydrogenase L sorbose producing (EC 1.1.1.14), encoded by SOR1.
- H2O + Sucrose → D_Fructose + D_Glucose in the extracellular. sucrose hydrolyzing enxyme extracellular (EC 2.4.1.10, 2.4.1.4, 2.4.1.9), encoded by SUC2.
- D Glucose 6 phosphate + UDPglucose → H + alpha alpha Trehalose 6 phosphate + UDP in the cytoplasm. alpha alpha trehalose phosphate synthase UDP forming (EC 2.4.1.15), encoded by (TPS1 and TPS2 and TSL1) or (TPS1 and TPS2 and TPS3).
- H2O + alpha alpha Trehalose 6 phosphate → Phosphate + Trehalose in the cytoplasm. trehalose phosphatase (EC 3.1.3.12), encoded by (TPS1 and TPS2 and TSL1) or (TPS1 and TPS2 and TPS3).
- H2O + Trehalose → 2 D_Glucose in the cytoplasm. alpha alpha trehalase (EC 3.2.1.28), encoded by NTH1 or NTH2.
- H2O + Trehalose → 2 D_Glucose in the vacuole. alpha alpha trehalase vacuolar (EC 3.2.1.28), encoded by ATH1.